A KEGG organism pathway
Organism: Burkholderia sp. PAMC 26561 (Prokaryotes > Bacteria > Betaproteobacteria > Burkholderia)
Projected from a reference pathway through KEGG orthologs, so not all of it need apply to this organism.

[Reaction sequence 1]
(1) Pyruvate => (S)-2-Acetolactate. (S)-2-Acetolactate + CO2 <=> 2 Pyruvate (R00226, EC 2.2.1.6). Catalysed by acetolactate synthase I/II/III large subunit: AXG89_00380, AXG89_05485, AXG89_31235, AXG89_41270; acetolactate synthase I/III small subunit: AXG89_00375.
(2) (S)-2-Acetolactate <=> 3-Hydroxy-3-methyl-2-oxobutanoic acid (R05071, EC 1.1.1.86). Catalysed by ketol-acid reductoisomerase: AXG89_00370.
(3) 3-Hydroxy-3-methyl-2-oxobutanoic acid => (R)-2,3-Dihydroxy-3-methylbutanoate. (R)-2,3-Dihydroxy-3-methylbutanoate + NADP+ <=> 3-Hydroxy-3-methyl-2-oxobutanoic acid + NADPH + H+ (R04440, EC 1.1.1.86). Catalysed by ketol-acid reductoisomerase: AXG89_00370.
  Alternative to steps 2-3: (S)-2-Acetolactate => (R)-2,3-Dihydroxy-3-methylbutanoate. (R)-2,3-Dihydroxy-3-methylbutanoate + NADP+ <=> (S)-2-Acetolactate + NADPH + H+ (R04439, EC 1.1.1.86). Catalysed by ketol-acid reductoisomerase: AXG89_00370.
(4) (R)-2,3-Dihydroxy-3-methylbutanoate => 3-Methyl-2-oxobutanoic acid. (R)-2,3-Dihydroxy-3-methylbutanoate <=> 3-Methyl-2-oxobutanoic acid + H2O (R04441, EC 4.2.1.9). Catalysed by dihydroxy-acid dehydratase: AXG89_09625, AXG89_40720.
(5) 3-Methyl-2-oxobutanoic acid <=> L-Valine. L-Valine + 2-Oxoglutarate <=> 3-Methyl-2-oxobutanoic acid + L-Glutamate (R01214, EC 2.6.1.42). Catalysed by branched-chain amino acid aminotransferase: AXG89_08945.
(6) New starting compound: 2-Oxobutanoate => (S)-2-Aceto-2-hydroxybutanoate. Pyruvate + 2-Oxobutanoate <=> (S)-2-Aceto-2-hydroxybutanoate + CO2 (R08648, EC 2.2.1.6). Catalysed by acetolactate synthase I/II/III large subunit: AXG89_00380, AXG89_05485, AXG89_31235, AXG89_41270; acetolactate synthase I/III small subunit: AXG89_00375.
(7) (S)-2-Aceto-2-hydroxybutanoate <=> (R)-3-Hydroxy-3-methyl-2-oxopentanoate (R05069, EC 1.1.1.86). Catalysed by ketol-acid reductoisomerase: AXG89_00370.
(8) (R)-3-Hydroxy-3-methyl-2-oxopentanoate => (R)-2,3-Dihydroxy-3-methylpentanoate. (R)-2,3-Dihydroxy-3-methylpentanoate + NADP+ <=> (R)-3-Hydroxy-3-methyl-2-oxopentanoate + NADPH + H+ (R05068, EC 1.1.1.86). Catalysed by ketol-acid reductoisomerase: AXG89_00370.
(9) (R)-2,3-Dihydroxy-3-methylpentanoate => (S)-3-Methyl-2-oxopentanoic acid. (R)-2,3-Dihydroxy-3-methylpentanoate <=> (S)-3-Methyl-2-oxopentanoic acid + H2O (R05070, EC 4.2.1.9). Catalysed by dihydroxy-acid dehydratase: AXG89_09625, AXG89_40720.
(10) (S)-3-Methyl-2-oxopentanoic acid <=> L-Isoleucine. L-Isoleucine + 2-Oxoglutarate <=> (S)-3-Methyl-2-oxopentanoic acid + L-Glutamate (R02199, EC 2.6.1.42). Catalysed by branched-chain amino acid aminotransferase: AXG89_08945.

[Reaction sequence 2]
(1) L-Aspartate => 4-Phospho-L-aspartate. ATP + L-Aspartate <=> ADP + 4-Phospho-L-aspartate (R00480, EC 2.7.2.4). Catalysed by aspartate kinase: AXG89_11630.
(2) 4-Phospho-L-aspartate => L-Aspartate 4-semialdehyde. L-Aspartate 4-semialdehyde + Orthophosphate + NADP+ <=> 4-Phospho-L-aspartate + NADPH + H+ (R02291, EC 1.2.1.11). Catalysed by aspartate-semialdehyde dehydrogenase: AXG89_20045.
(3) L-Aspartate 4-semialdehyde => (2S,4S)-4-Hydroxy-2,3,4,5-tetrahydrodipicolinate. L-Aspartate 4-semialdehyde + Pyruvate <=> (2S,4S)-4-Hydroxy-2,3,4,5-tetrahydrodipicolinate + H2O (R10147, EC 4.3.3.7). Catalysed by 4-hydroxy-tetrahydrodipicolinate synthase: AXG89_11525, AXG89_36065, AXG89_37495, AXG89_37530, AXG89_40200, AXG89_41145.
(4) (2S,4S)-4-Hydroxy-2,3,4,5-tetrahydrodipicolinate => 2,3,4,5-Tetrahydrodipicolinate. 2,3,4,5-Tetrahydrodipicolinate + NAD+ + H2O <=> (2S,4S)-4-Hydroxy-2,3,4,5-tetrahydrodipicolinate + NADH + H+ (R04198, EC 1.17.1.8). Catalysed by 4-hydroxy-tetrahydrodipicolinate reductase: AXG89_08485. Alternatively: 2,3,4,5-Tetrahydrodipicolinate + NADP+ + H2O <=> (2S,4S)-4-Hydroxy-2,3,4,5-tetrahydrodipicolinate + NADPH + H+ (R04199, EC 1.17.1.8). Catalysed by 4-hydroxy-tetrahydrodipicolinate reductase: AXG89_08485.
(5) 2,3,4,5-Tetrahydrodipicolinate => N-Succinyl-2-L-amino-6-oxoheptanedioate. Succinyl-CoA + 2,3,4,5-Tetrahydrodipicolinate + H2O <=> CoA + N-Succinyl-2-L-amino-6-oxoheptanedioate (R04365, EC 2.3.1.117). Catalysed by 2,3,4,5-tetrahydropyridine-2,6-dicarboxylate N-succinyltransferase: AXG89_11895.
(6) N-Succinyl-2-L-amino-6-oxoheptanedioate => N-Succinyl-LL-2,6-diaminoheptanedioate. N-Succinyl-LL-2,6-diaminoheptanedioate + 2-Oxoglutarate <=> N-Succinyl-2-L-amino-6-oxoheptanedioate + L-Glutamate (R04475, EC 2.6.1.17). Catalysed by acetylornithine/N-succinyldiaminopimelate aminotransferase: argD (AXG89_09480); N-succinyldiaminopimelate aminotransferase: AXG89_11900.
(7) N-Succinyl-LL-2,6-diaminoheptanedioate => LL-2,6-Diaminoheptanedioate. N-Succinyl-LL-2,6-diaminoheptanedioate + H2O <=> Succinate + LL-2,6-Diaminoheptanedioate (R02734, EC 3.5.1.18). Catalysed by succinyl-diaminopimelate desuccinylase: AXG89_07525, AXG89_11885, AXG89_15575, AXG89_40160.
(8) LL-2,6-Diaminoheptanedioate <=> meso-2,6-Diaminoheptanedioate (R02735, EC 5.1.1.7). Catalysed by diaminopimelate epimerase: AXG89_06230.
(9) meso-2,6-Diaminoheptanedioate => L-Lysine. meso-2,6-Diaminoheptanedioate <=> L-Lysine + CO2 (R00451, EC 4.1.1.20). Catalysed by diaminopimelate decarboxylase: AXG89_04175, AXG89_37500.

[Reaction sequence 3]
(1) 5-Phospho-alpha-D-ribose 1-diphosphate => 1-(5-Phospho-D-ribosyl)-ATP. 1-(5-Phospho-D-ribosyl)-ATP + Diphosphate <=> ATP + 5-Phospho-alpha-D-ribose 1-diphosphate (R01071, EC 2.4.2.17). Catalysed by ATP phosphoribosyltransferase: hisG (AXG89_03980); ATP phosphoribosyltransferase regulatory subunit: hisZ (AXG89_14190).
(2) 1-(5-Phospho-D-ribosyl)-ATP => Phosphoribosyl-AMP. 1-(5-Phospho-D-ribosyl)-ATP + H2O <=> Phosphoribosyl-AMP + Diphosphate (R04035, EC 3.6.1.31). Catalysed by phosphoribosyl-ATP pyrophosphohydrolase: AXG89_03935.
(3) Phosphoribosyl-AMP => 5-(5-Phospho-D-ribosylaminoformimino)-1-(5-phosphoribosyl)-imidazole-4-carboxamide. Phosphoribosyl-AMP + H2O <=> 5-(5-Phospho-D-ribosylaminoformimino)-1-(5-phosphoribosyl)-imidazole-4-carboxamide (R04037, EC 3.5.4.19). Catalysed by phosphoribosyl-AMP cyclohydrolase: AXG89_03940.
(4) 5-(5-Phospho-D-ribosylaminoformimino)-1-(5-phosphoribosyl)-imidazole-4-carboxamide <=> N-(5'-Phospho-D-1'-ribulosylformimino)-5-amino-1-(5''-phospho-D-ribosyl)-4-imidazolecarboxamide (R04640, EC 5.3.1.16). Catalysed by phosphoribosylformimino-5-aminoimidazole carboxamide ribotide isomerase: AXG89_03950.
(5) N-(5'-Phospho-D-1'-ribulosylformimino)-5-amino-1-(5''-phospho-D-ribosyl)-4-imidazolecarboxamide => D-erythro-1-(Imidazol-4-yl)glycerol 3-phosphate. N-(5'-Phospho-D-1'-ribulosylformimino)-5-amino-1-(5''-phospho-D-ribosyl)-4-imidazolecarboxamide + L-Glutamine <=> D-erythro-1-(Imidazol-4-yl)glycerol 3-phosphate + 1-(5'-Phosphoribosyl)-5-amino-4-imidazolecarboxamide + L-Glutamate (R04558, EC 4.3.2.10). Catalysed by imidazole glycerol-phosphate synthase subunit HisF: AXG89_03945; imidazole glycerol-phosphate synthase subunit HisH: hisH (AXG89_03955).
(6) D-erythro-1-(Imidazol-4-yl)glycerol 3-phosphate => 3-(Imidazol-4-yl)-2-oxopropyl phosphate. D-erythro-1-(Imidazol-4-yl)glycerol 3-phosphate <=> 3-(Imidazol-4-yl)-2-oxopropyl phosphate + H2O (R03457, EC 4.2.1.19). Catalysed by imidazoleglycerol-phosphate dehydratase: AXG89_03965.
(7) 3-(Imidazol-4-yl)-2-oxopropyl phosphate => L-Histidinol phosphate. L-Histidinol phosphate + 2-Oxoglutarate <=> 3-(Imidazol-4-yl)-2-oxopropyl phosphate + L-Glutamate (R03243, EC 2.6.1.9). Catalysed by histidinol-phosphate aminotransferase: AXG89_01500, AXG89_03970, AXG89_07285, AXG89_13560.
(8) L-Histidinol phosphate => L-Histidinol. L-Histidinol phosphate + H2O <=> L-Histidinol + Orthophosphate (R03013, EC 3.1.3.15). Catalysed by histidinol-phosphatase: AXG89_08405.
(9) L-Histidinol => L-Histidinal. L-Histidinol + NAD+ <=> L-Histidinal + NADH + H+ (R03012, EC 1.1.1.23). Catalysed by histidinol dehydrogenase: AXG89_03975.
(10) L-Histidinal => L-Histidine. L-Histidinal + H2O + NAD+ <=> L-Histidine + NADH + H+ (R01163, EC 1.1.1.23). Catalysed by histidinol dehydrogenase: AXG89_03975.

[Reaction sequence 4]
(1) Phosphoenolpyruvate + D-Erythrose 4-phosphate => 2-Dehydro-3-deoxy-D-arabino-heptonate 7-phosphate. Phosphoenolpyruvate + D-Erythrose 4-phosphate + H2O <=> 2-Dehydro-3-deoxy-D-arabino-heptonate 7-phosphate + Orthophosphate (R01826, EC 2.5.1.54). Catalysed by 3-deoxy-7-phosphoheptulonate synthase: AXG89_08305, AXG89_18425.
(2) 2-Dehydro-3-deoxy-D-arabino-heptonate 7-phosphate => 3-Dehydroquinate. 2-Dehydro-3-deoxy-D-arabino-heptonate 7-phosphate <=> 3-Dehydroquinate + Orthophosphate (R03083, EC 4.2.3.4). Catalysed by 3-dehydroquinate synthase: AXG89_04130.
(3) 3-Dehydroquinate => 3-Dehydroshikimate. 3-Dehydroquinate <=> 3-Dehydroshikimate + H2O (R03084, EC 4.2.1.10). Catalysed by 3-dehydroquinate dehydratase II: AXG89_03205, AXG89_13505, AXG89_34775.
(4) 3-Dehydroshikimate => Shikimate. Shikimate + NADP+ <=> 3-Dehydroshikimate + NADPH + H+ (R02413, EC 1.1.1.25). Catalysed by shikimate dehydrogenase: aroE (AXG89_03175).
(5) Shikimate => Shikimate 3-phosphate. ATP + Shikimate <=> ADP + Shikimate 3-phosphate (R02412, EC 2.7.1.71). Catalysed by shikimate kinase: AXG89_04135.
(6) Shikimate 3-phosphate => 5-O-(1-Carboxyvinyl)-3-phosphoshikimate. Phosphoenolpyruvate + Shikimate 3-phosphate <=> Orthophosphate + 5-O-(1-Carboxyvinyl)-3-phosphoshikimate (R03460, EC 2.5.1.19). Catalysed by 3-phosphoshikimate 1-carboxyvinyltransferase: AXG89_01490.
(7) 5-O-(1-Carboxyvinyl)-3-phosphoshikimate => Chorismate. 5-O-(1-Carboxyvinyl)-3-phosphoshikimate <=> Chorismate + Orthophosphate (R01714, EC 4.2.3.5). Catalysed by chorismate synthase: AXG89_15155.

[Reaction sequence 5]
(1) Chorismate => Anthranilate. Chorismate + Ammonia <=> Anthranilate + Pyruvate + H2O (R00985, EC 4.1.3.27). Catalysed by anthranilate synthase component I: AXG89_03660; anthranilate synthase component II: AXG89_03665. Alternatively: Chorismate + L-Glutamine <=> Anthranilate + Pyruvate + L-Glutamate (R00986, EC 4.1.3.27). Catalysed by anthranilate synthase component I: AXG89_03660; anthranilate synthase component II: AXG89_03665.
(2) Anthranilate => N-(5-Phospho-D-ribosyl)anthranilate. N-(5-Phospho-D-ribosyl)anthranilate + Diphosphate <=> Anthranilate + 5-Phospho-alpha-D-ribose 1-diphosphate (R01073, EC 2.4.2.18). Catalysed by anthranilate phosphoribosyltransferase: trpD (AXG89_03670).
(3) N-(5-Phospho-D-ribosyl)anthranilate <=> 1-(2-Carboxyphenylamino)-1-deoxy-D-ribulose 5-phosphate (R03509, EC 5.3.1.24). Catalysed by phosphoribosylanthranilate isomerase: AXG89_20060.
(4) 1-(2-Carboxyphenylamino)-1-deoxy-D-ribulose 5-phosphate => Indoleglycerol phosphate. 1-(2-Carboxyphenylamino)-1-deoxy-D-ribulose 5-phosphate <=> Indoleglycerol phosphate + CO2 + H2O (R03508, EC 4.1.1.48). Catalysed by indole-3-glycerol phosphate synthase: trpC (AXG89_03675).
(5) Indoleglycerol phosphate => L-Tryptophan. L-Serine + Indoleglycerol phosphate <=> L-Tryptophan + D-Glyceraldehyde 3-phosphate + H2O (R02722, EC 4.2.1.20). Catalysed by tryptophan synthase alpha chain: AXG89_20075; tryptophan synthase beta chain: AXG89_20065.

[Reaction sequence 6]
(1) L-Glutamate => N-Acetyl-L-glutamate. Acetyl-CoA + L-Glutamate <=> CoA + N-Acetyl-L-glutamate (R00259, EC 2.3.1.1). Catalysed by glutamate N-acetyltransferase / amino-acid N-acetyltransferase: argJ (AXG89_03465); amino-acid N-acetyltransferase: AXG89_11200; N-acetylglutamate synthase: AXG89_37275.
(2) N-Acetyl-L-glutamate => N-Acetyl-L-glutamate 5-phosphate. ATP + N-Acetyl-L-glutamate <=> ADP + N-Acetyl-L-glutamate 5-phosphate (R02649, EC 2.7.2.8). Catalysed by acetylglutamate kinase: AXG89_06175.
(3) N-Acetyl-L-glutamate 5-phosphate => N-Acetyl-L-glutamate 5-semialdehyde. N-Acetyl-L-glutamate 5-semialdehyde + Orthophosphate + NADP+ <=> N-Acetyl-L-glutamate 5-phosphate + NADPH + H+ (R03443, EC 1.2.1.38). Catalysed by N-acetyl-gamma-glutamyl-phosphate reductase: AXG89_04605, AXG89_39625.
(4) N-Acetyl-L-glutamate 5-semialdehyde => N-Acetylornithine. N-Acetylornithine + 2-Oxoglutarate <=> N-Acetyl-L-glutamate 5-semialdehyde + L-Glutamate (R02283, EC 2.6.1.11). Catalysed by acetylornithine/N-succinyldiaminopimelate aminotransferase: argD.
(5) N-Acetylornithine => L-Ornithine. N-Acetylornithine + H2O <=> Acetate + L-Ornithine (R00669, EC 3.5.1.16). Catalysed by acetylornithine deacetylase: AXG89_12710, AXG89_38895. Alternatively: N-Acetylornithine + L-Glutamate <=> L-Ornithine + N-Acetyl-L-glutamate (R02282, EC 2.3.1.35). Catalysed by glutamate N-acetyltransferase / amino-acid N-acetyltransferase: argJ.

[Reaction sequence 7]
(1) Glycerone phosphate <=> D-Glyceraldehyde 3-phosphate. D-Glyceraldehyde 3-phosphate <=> Glycerone phosphate (R01015, EC 5.3.1.1). Catalysed by triosephosphate isomerase (TIM): AXG89_00310.
(2) D-Glyceraldehyde 3-phosphate <=> 3-Phospho-D-glyceroyl phosphate. D-Glyceraldehyde 3-phosphate + Orthophosphate + NAD+ <=> 3-Phospho-D-glyceroyl phosphate + NADH + H+ (R01061, EC 1.2.1.12). Catalysed by glyceraldehyde 3-phosphate dehydrogenase (phosphorylating): gapA (AXG89_08470).
(3) 3-Phospho-D-glyceroyl phosphate <=> 3-Phospho-D-glycerate. ATP + 3-Phospho-D-glycerate <=> ADP + 3-Phospho-D-glyceroyl phosphate (R01512, EC 2.7.2.3). Catalysed by phosphoglycerate kinase: AXG89_08960.
(4) 3-Phospho-D-glycerate <=> 2-Phospho-D-glycerate. 2-Phospho-D-glycerate <=> 3-Phospho-D-glycerate (R01518, EC 5.4.2.11). Catalysed by 2,3-bisphosphoglycerate-dependent phosphoglycerate mutase: gpmA (AXG89_07075); 2,3-bisphosphoglycerate-dependent phosphoglycerate mutase: AXG89_08075.
(5) 2-Phospho-D-glycerate <=> Phosphoenolpyruvate. 2-Phospho-D-glycerate <=> Phosphoenolpyruvate + H2O (R00658, EC 4.2.1.11). Catalysed by enolase 1/2/3: eno (AXG89_11465).
(6) Phosphoenolpyruvate => Pyruvate. ATP + Pyruvate <=> ADP + Phosphoenolpyruvate (R00200, EC 2.7.1.40). Catalysed by pyruvate kinase: AXG89_08965.

[Reaction sequence 8]
(1) L-Aspartate => 4-Phospho-L-aspartate. Reaction R00480 (AXG89_11630), as in step 1 of reaction sequence 2.
(2) 4-Phospho-L-aspartate => L-Aspartate 4-semialdehyde. Reaction R02291 (AXG89_20045), as in step 2 of reaction sequence 2.
(3) L-Aspartate 4-semialdehyde => L-Homoserine. L-Homoserine + NAD+ <=> L-Aspartate 4-semialdehyde + NADH + H+ (R01773, EC 1.1.1.3). Catalysed by homoserine dehydrogenase: AXG89_12645. Alternatively: L-Homoserine + NADP+ <=> L-Aspartate 4-semialdehyde + NADPH + H+ (R01775, EC 1.1.1.3). Catalysed by homoserine dehydrogenase: AXG89_12645.
(4) L-Homoserine => O-Phospho-L-homoserine. ATP + L-Homoserine <=> ADP + O-Phospho-L-homoserine (R01771, EC 2.7.1.39). Catalysed by homoserine kinase type II: AXG89_20280.
(5) O-Phospho-L-homoserine => L-Threonine. O-Phospho-L-homoserine + H2O <=> L-Threonine + Orthophosphate (R01466, EC 4.2.3.1). Catalysed by threonine synthase: AXG89_12650.

[Reaction sequence 9]
(1) D-Fructose 6-phosphate + D-Glyceraldehyde 3-phosphate <=> D-Erythrose 4-phosphate + D-Xylulose 5-phosphate (R01067, EC 2.2.1.1). Catalysed by transketolase: AXG89_08465, AXG89_12440, AXG89_30205, AXG89_30210.
(2) D-Erythrose 4-phosphate + D-Fructose 6-phosphate <=> Sedoheptulose 7-phosphate + D-Glyceraldehyde 3-phosphate. Sedoheptulose 7-phosphate + D-Glyceraldehyde 3-phosphate <=> D-Erythrose 4-phosphate + D-Fructose 6-phosphate (R08575, EC 2.2.1.2). Catalysed by transaldolase: AXG89_10755.
(3) Sedoheptulose 7-phosphate + D-Glyceraldehyde 3-phosphate <=> D-Ribose 5-phosphate + D-Xylulose 5-phosphate (R01641, EC 2.2.1.1). Catalysed by transketolase: AXG89_08465, AXG89_12440, AXG89_30205, AXG89_30210.
(4) D-Xylulose 5-phosphate <=> D-Ribulose 5-phosphate. D-Ribulose 5-phosphate <=> D-Xylulose 5-phosphate (R01529, EC 5.1.3.1). Catalysed by ribulose-phosphate 3-epimerase: AXG89_03650.
(5) D-Ribulose 5-phosphate <=> D-Ribose 5-phosphate. D-Ribose 5-phosphate <=> D-Ribulose 5-phosphate (R01056, EC 5.3.1.6). Catalysed by ribose 5-phosphate isomerase A: AXG89_14615, AXG89_41045.

[Reaction sequence 10]
(1) 3-Phospho-D-glycerate <=> 3-Phosphonooxypyruvate. 3-Phospho-D-glycerate + NAD+ <=> 3-Phosphonooxypyruvate + NADH + H+ (R01513, EC 1.1.1.95). Catalysed by D-3-phosphoglycerate dehydrogenase / 2-oxoglutarate reductase: AXG89_05995.
(2) 3-Phosphonooxypyruvate <=> O-Phospho-L-serine. O-Phospho-L-serine + 2-Oxoglutarate <=> 3-Phosphonooxypyruvate + L-Glutamate (R04173, EC 2.6.1.52). Catalysed by phosphoserine aminotransferase: AXG89_01510.
(3) O-Phospho-L-serine => L-Serine. O-Phospho-L-serine + H2O <=> L-Serine + Orthophosphate (R00582, EC 3.1.3.3). Catalysed by phosphoserine phosphatase: AXG89_14085.

[Reaction sequence 11]
(1) Chorismate <=> Prephenate (R01715, EC 5.4.99.5). Catalysed by chorismate mutase: AXG89_10095, AXG89_23815, AXG89_28875; chorismate mutase / prephenate dehydratase: AXG89_01505.
(2) Prephenate => Phenylpyruvate. Prephenate <=> Phenylpyruvate + H2O + CO2 (R01373, EC 4.2.1.51, 4.2.1.91). Catalysed by cyclohexadienyl dehydratase: AXG89_05515; chorismate mutase / prephenate dehydratase: AXG89_01505.
(3) Phenylpyruvate => L-Phenylalanine. L-Phenylalanine + 2-Oxoglutarate <=> Phenylpyruvate + L-Glutamate (R00694, EC 2.6.1.57, 2.6.1.9). Catalysed by histidinol-phosphate aminotransferase: AXG89_01500, AXG89_03970, AXG89_07285, AXG89_13560; aromatic-amino-acid transaminase: AXG89_00060.

[Reaction sequence 12]
(1) Chorismate => Prephenate. Reaction R01715 (AXG89_10095, AXG89_23815, AXG89_28875, AXG89_01505), as in step 1 of reaction sequence 11.
(2) Prephenate => 3-(4-Hydroxyphenyl)pyruvate. Prephenate + NAD+ <=> 3-(4-Hydroxyphenyl)pyruvate + CO2 + NADH + H+ (R01728, EC 1.3.1.12). Catalysed by prephenate dehydrogenase: AXG89_01495.
(3) 3-(4-Hydroxyphenyl)pyruvate => L-Tyrosine. L-Tyrosine + 2-Oxoglutarate <=> 3-(4-Hydroxyphenyl)pyruvate + L-Glutamate (R00734, EC 2.6.1.57, 2.6.1.9). Catalysed by histidinol-phosphate aminotransferase: AXG89_01500, AXG89_03970, AXG89_07285, AXG89_13560; aromatic-amino-acid transaminase: AXG89_00060.

[Reaction sequence 13]
(1) Oxaloacetate + Acetyl-CoA => Citrate. Citrate + CoA <=> Acetyl-CoA + H2O + Oxaloacetate (R00351, EC 2.3.3.1, 2.3.3.5). Catalysed by citrate synthase: gltA (AXG89_20000), AXG89_40010; 2-methylcitrate synthase: AXG89_19950, AXG89_21695.
(2) Citrate => Isocitrate. Citrate <=> cis-Aconitate + H2O (R01325, EC 4.2.1.3). Catalysed by aconitate hydratase: acnA (AXG89_19935), AXG89_22840, acnA (AXG89_28045), AXG89_32275. Then: Isocitrate <=> cis-Aconitate + H2O (R01900, EC 4.2.1.3). Catalysed by aconitate hydratase: acnA, AXG89_22840, AXG89_32275. Alternatively: Citrate <=> Isocitrate (R01324, EC 4.2.1.3). Catalysed by aconitate hydratase: acnA, AXG89_22840, AXG89_32275.
(3) Isocitrate => 2-Oxoglutarate. Isocitrate + NADP+ <=> Oxalosuccinate + NADPH + H+ (R01899, EC 1.1.1.42). Catalysed by isocitrate dehydrogenase: AXG89_09260, AXG89_38095. Then: Oxalosuccinate <=> 2-Oxoglutarate + CO2 (R00268, EC 1.1.1.42). Catalysed by isocitrate dehydrogenase: AXG89_09260, AXG89_38095. Alternatively: Isocitrate + NADP+ <=> 2-Oxoglutarate + CO2 + NADPH + H+ (R00267, EC 1.1.1.42). Catalysed by isocitrate dehydrogenase: AXG89_09260, AXG89_38095.

[Reaction sequence 14]
(1) L-Glutamate => L-Glutamyl 5-phosphate. ATP + L-Glutamate <=> ADP + L-Glutamyl 5-phosphate (R00239, EC 2.7.2.11). Catalysed by glutamate 5-kinase: AXG89_03315.
(2) L-Glutamyl 5-phosphate => L-Glutamate 5-semialdehyde. L-Glutamate 5-semialdehyde + Orthophosphate + NADP+ <=> L-Glutamyl 5-phosphate + NADPH + H+ (R03313, EC 1.2.1.41). Catalysed by glutamate-5-semialdehyde dehydrogenase: AXG89_08515.
(3) L-Glutamate 5-semialdehyde => (S)-1-Pyrroline-5-carboxylate. L-Glutamate 5-semialdehyde <=> (S)-1-Pyrroline-5-carboxylate + H2O (R03314). Non-enzymatic.
(4) (S)-1-Pyrroline-5-carboxylate => L-Proline. L-Proline + NADP+ <=> (S)-1-Pyrroline-5-carboxylate + NADPH + H+ (R01251, EC 1.5.1.2). Catalysed by pyrroline-5-carboxylate reductase: AXG89_08270.

[Reaction sequence 15]
(1) Carbamoyl phosphate + L-Ornithine => L-Citrulline. Carbamoyl phosphate + L-Ornithine <=> Orthophosphate + L-Citrulline (R01398, EC 2.1.3.3). Catalysed by ornithine carbamoyltransferase: AXG89_02825.
(2) L-Citrulline + L-Aspartate => N-(L-Arginino)succinate. ATP + L-Citrulline + L-Aspartate <=> AMP + Diphosphate + N-(L-Arginino)succinate (R01954, EC 6.3.4.5). Catalysed by argininosuccinate synthase: AXG89_02830.
(3) N-(L-Arginino)succinate => L-Arginine + Fumarate. N-(L-Arginino)succinate <=> Fumarate + L-Arginine (R01086, EC 4.3.2.1). Catalysed by argininosuccinate lyase: AXG89_09800, AXG89_17775, AXG89_35080.

[Reaction sequence 16 (genes listed for only part of it)]
(1) L-Aspartate => 4-Phospho-L-aspartate. Reaction R00480 (AXG89_11630), as in step 1 of reaction sequence 2.
(2) 4-Phospho-L-aspartate => L-Aspartate 4-semialdehyde. Reaction R02291 (AXG89_20045), as in step 2 of reaction sequence 2.
(3) L-Aspartate 4-semialdehyde => L-Homoserine. Reaction R01773 (AXG89_12645), as in step 3 of reaction sequence 8. Alternatively: Reaction R01775 (AXG89_12645), as in step 3 of reaction sequence 8.
(4) L-Homoserine => O-Succinyl-L-homoserine. Succinyl-CoA + L-Homoserine <=> CoA + O-Succinyl-L-homoserine (R01777, EC 2.3.1.46). Catalysed by homoserine O-acetyltransferase/O-succinyltransferase: metX (AXG89_06155), AXG89_26015, AXG89_26675, AXG89_39280.
(5) O-Succinyl-L-homoserine => L-Cystathionine. Reaction R03260. No gene is listed for this step.
(6) From the product of step 3: L-Homoserine => O-Phospho-L-homoserine. Reaction R01771 (AXG89_20280), as in step 4 of reaction sequence 8.
(7) O-Phospho-L-homoserine => L-Cystathionine. Reaction R13363. No gene is listed for this step.
(8) L-Cystathionine => L-Homocysteine. L-Cystathionine + H2O <=> L-Homocysteine + Ammonia + Pyruvate (R01286, EC 4.4.1.13). Catalysed by cysteine-S-conjugate beta-lyase: AXG89_14090.
(9) L-Homocysteine => L-Methionine. 5-Methyltetrahydrofolate + L-Homocysteine <=> Tetrahydrofolate + L-Methionine (R00946, EC 2.1.1.13). Catalysed by 5-methyltetrahydrofolate--homocysteine methyltransferase: AXG89_06825, AXG89_06830. Alternatively: 5-Methyltetrahydropteroyltri-L-glutamate + L-Homocysteine <=> Tetrahydropteroyltri-L-glutamate + L-Methionine (R04405, EC 2.1.1.14). Catalysed by 5-methyltetrahydropteroyltriglutamate--homocysteine methyltransferase: AXG89_37040.

[Reaction sequence 17 (genes listed for only part of it)]
(1) Pyruvate => (R)-2-Methylmalate. Reaction R07399. No gene is listed for this step.
(2) (R)-2-Methylmalate => 2-Methylmaleate. (R)-2-Methylmalate <=> 2-Methylmaleate + H2O (R03896, EC 4.2.1.35). Catalysed by 3-isopropylmalate/(R)-2-methylmalate dehydratase large subunit: AXG89_12930, AXG89_12980, AXG89_16325, AXG89_19235, AXG89_20025; 3-isopropylmalate/(R)-2-methylmalate dehydratase small subunit: AXG89_12935, AXG89_12985, AXG89_19230, AXG89_20035, AXG89_34245.
(3) 2-Methylmaleate => D-erythro-3-Methylmalate. 2-Methylmaleate + H2O <=> D-erythro-3-Methylmalate (R03898, EC 4.2.1.35). Catalysed by 3-isopropylmalate/(R)-2-methylmalate dehydratase large subunit: AXG89_12930, AXG89_12980, AXG89_16325, AXG89_19235, AXG89_20025; 3-isopropylmalate/(R)-2-methylmalate dehydratase small subunit: AXG89_12935, AXG89_12985, AXG89_19230, AXG89_20035, AXG89_34245.
(4) D-erythro-3-Methylmalate => 2-Oxobutanoate. 2-Oxobutanoate + CO2 + NADH + H+ <=> D-erythro-3-Methylmalate + NAD+ (R00994, EC 1.1.1.85). Catalysed by 3-isopropylmalate dehydrogenase: AXG89_16320, AXG89_20040, AXG89_31375, AXG89_34240.

[Further reactions]
  N-Acetyl-L-citrulline => L-Citrulline. N-Acetyl-L-citrulline + H2O <=> Acetate + L-Citrulline (R09107, EC 3.5.1.16). Catalysed by acetylornithine deacetylase: AXG89_12710, AXG89_38895.
  L-Threonine => 2-Oxobutanoate. L-Threonine <=> 2-Oxobutanoate + Ammonia (R00996, EC 4.3.1.19). Catalysed by threonine dehydratase: AXG89_07855, AXG89_12700.
  L-Methionine => S-Adenosyl-L-methionine. Orthophosphate + Diphosphate + S-Adenosyl-L-methionine <=> ATP + L-Methionine + H2O (R00177, EC 2.5.1.6). Catalysed by S-adenosylmethionine synthetase: AXG89_06240.
  S-Adenosyl-L-homocysteine => S-Ribosyl-L-homocysteine. S-Adenosyl-L-homocysteine + H2O <=> S-Ribosyl-L-homocysteine + Adenine (R00194, EC 3.2.2.9). Catalysed by adenosylhomocysteine nucleosidase: AXG89_00540.
  D-Fructose 1,6-bisphosphate <=> D-Glyceraldehyde 3-phosphate. D-Fructose 1,6-bisphosphate <=> Glycerone phosphate + D-Glyceraldehyde 3-phosphate (R01068, EC 4.1.2.13). Catalysed by fructose-bisphosphate aldolase, class I: AXG89_34985; fructose-bisphosphate aldolase, class II: AXG89_08970.
  Prephenate => L-Arogenate. Oxaloacetate + L-Arogenate <=> L-Aspartate + Prephenate (R01731, EC 2.6.1.57). Catalysed by aromatic-amino-acid transaminase: AXG89_00060.
  L-Arogenate => L-Phenylalanine. L-Arogenate <=> L-Phenylalanine + H2O + CO2 (R00691, EC 4.2.1.51, 4.2.1.91). Catalysed by cyclohexadienyl dehydratase: AXG89_05515; chorismate mutase / prephenate dehydratase: AXG89_01505.
  L-Serine => O-Acetyl-L-serine. L-Serine + Acetyl-CoA <=> O-Acetyl-L-serine + CoA (R00586, EC 2.3.1.30). Catalysed by serine O-acetyltransferase: AXG89_11585, AXG89_18530.
  D-Ribose 5-phosphate => 5-Phospho-alpha-D-ribose 1-diphosphate. ATP + D-Ribose 5-phosphate <=> AMP + 5-Phospho-alpha-D-ribose 1-diphosphate (R01049, EC 2.7.6.1). Catalysed by ribose-phosphate pyrophosphokinase: AXG89_07300.
  3-Methyl-2-oxobutanoic acid => alpha-Isopropylmalate. alpha-Isopropylmalate + CoA <=> Acetyl-CoA + 3-Methyl-2-oxobutanoic acid + H2O (R01213, EC 2.3.3.13). Catalysed by 2-isopropylmalate synthase: AXG89_00350, AXG89_07240.
  alpha-Isopropylmalate => (2R,3S)-3-Isopropylmalate. (2R,3S)-3-Isopropylmalate <=> alpha-Isopropylmalate (R10170, EC 4.2.1.33). Catalysed by 3-isopropylmalate/(R)-2-methylmalate dehydratase large subunit: AXG89_12930, AXG89_12980, AXG89_16325, AXG89_19235, AXG89_20025; 3-isopropylmalate/(R)-2-methylmalate dehydratase small subunit: AXG89_12935, AXG89_12985, AXG89_19230, AXG89_20035, AXG89_34245.
  (2R,3S)-3-Isopropylmalate => 4-Methyl-2-oxopentanoate. (2R,3S)-3-Isopropylmalate + NAD+ <=> 4-Methyl-2-oxopentanoate + CO2 + NADH + H+ (R10052, EC 1.1.1.85). Catalysed by 3-isopropylmalate dehydrogenase: AXG89_16320, AXG89_20040, AXG89_31375, AXG89_34240.
  L-Glutamate => L-Glutamine. ATP + L-Glutamate + Ammonia <=> ADP + Orthophosphate + L-Glutamine (R00253, EC 6.3.1.2). Catalysed by glutamine synthetase: glnA (AXG89_11245).
  L-Glutamine => L-Glutamate. 2 L-Glutamate + NADP+ <=> L-Glutamine + 2-Oxoglutarate + NADPH + H+ (R00114, EC 1.4.1.13). Catalysed by glutamate synthase (NADPH) large chain: AXG89_04075; glutamate synthase (NADPH) small chain: gltD (AXG89_04070).
  L-Threonine <=> Glycine. L-Threonine <=> Glycine + Acetaldehyde (R00751, EC 4.1.2.48). Catalysed by threonine aldolase: AXG89_00650, AXG89_16890, AXG89_34495.
  Glycine <=> L-Serine. 5,10-Methylenetetrahydrofolate + Glycine + H2O <=> Tetrahydrofolate + L-Serine (R00945, EC 2.1.2.1). Catalysed by glycine hydroxymethyltransferase: glyA (AXG89_02995), glyA (AXG89_19750).
  L-Serine => Pyruvate. L-Serine <=> Pyruvate + Ammonia (R00220, EC 4.3.1.17, 4.3.1.19). Catalysed by L-serine dehydratase: AXG89_05480, AXG89_19645; threonine dehydratase: AXG89_07855, AXG89_12700.
  2-Oxoglutarate <=> L-Glutamate. L-Alanine + 2-Oxoglutarate <=> Pyruvate + L-Glutamate (R00258, EC 2.6.1.2). Catalysed by alanine-synthesizing transaminase: AXG89_12640.
  (S)-1-Pyrroline-5-carboxylate => L-Proline. L-Proline + NAD+ <=> (S)-1-Pyrroline-5-carboxylate + NADH + H+ (R01248, EC 1.5.1.2). Catalysed by pyrroline-5-carboxylate reductase: AXG89_08270.
  O-Acetyl-L-serine => S-Sulfo-L-cysteine. O-Acetyl-L-serine + Thiosulfate <=> S-Sulfo-L-cysteine + Acetate (R03132, EC 2.5.1.144). Catalysed by S-sulfo-L-cysteine synthase (O-acetyl-L-serine-dependent): AXG89_01440.
  L-Histidinol => L-Histidine. L-Histidinol + 2 NAD+ + H2O <=> L-Histidine + 2 NADH + 2 H+ (R01158, EC 1.1.1.23). Catalysed by histidinol dehydrogenase: AXG89_03975.
  L-Leucine <=> 4-Methyl-2-oxopentanoate. L-Leucine + 2-Oxoglutarate <=> 4-Methyl-2-oxopentanoate + L-Glutamate (R01090, EC 2.6.1.42). Catalysed by branched-chain amino acid aminotransferase: AXG89_08945.

This pathway is Biosynthesis of amino acids - Burkholderia sp. PAMC 26561.
KEGG pathway bum01230
Class: Pathway map

[Modules complete in this genome]
  Valine/isoleucine biosynthesis, pyruvate => valine / 2-oxobutanoate => isoleucine (M00019)
  Serine biosynthesis, glycerate-3P => serine (M00020)
  Shikimate pathway, phosphoenolpyruvate + erythrose-4P => chorismate (M00022)
  Tryptophan biosynthesis, chorismate => tryptophan (M00023)
  Phenylalanine biosynthesis, chorismate => phenylpyruvate => phenylalanine (M00024)
  Tyrosine biosynthesis, chorismate => HPP => tyrosine (M00025)
  Histidine biosynthesis, PRPP => histidine (M00026)
  Ornithine biosynthesis, glutamate => ornithine (M00028)
  Citrate cycle, first carbon oxidation, oxaloacetate => 2-oxoglutarate (M00010)
  Glycolysis, core module involving three-carbon compounds (M00002)
  PRPP biosynthesis, ribose-5P => PRPP (M00005)
  Pentose phosphate pathway, non-oxidative phase, fructose-6P => ribose-5P (M00007)
  Proline biosynthesis, glutamate => proline (M00015)
  Lysine biosynthesis, succinyl-DAP pathway, aspartate => lysine (M00016)
  Threonine biosynthesis, aspartate => homoserine => threonine (M00018)
  Isoleucine biosynthesis, threonine => 2-oxobutanoate => isoleucine (M00570)
  Leucine biosynthesis, 2-oxoisovalerate => 2-oxoisocaproate (M00432)
  Arginine biosynthesis, ornithine => arginine (M00844)
